5-aminoimidazole ribonucleotide biosynthesis I in Phenylobacterium zucineum
Subsystem of Phenylobacterium-zucineum (paromita98/RECONSTRUCTION-OF-GENOME-SCALE-METABOLIC-MODEL), a genome-scale metabolic model of Phenylobacterium zucineum. It holds 5 reactions and 5 genes.

1. 5-phosphoribosylamine:diphosphate phospho-alpha-D-ribosyltransferase (glutamate-amidating), EC 2.4.2.14
   H2O + L-Glutamine + PRPP => H+ + L-Glutamate + PPi + 5-Phosphoribosylamine  (cytosol)
   Genes: NC_011144_1_1740909_1739554

2. 5-Phospho-D-ribosylamine:glycine ligase (ADP-forming), EC 6.3.4.13, 6.3.1.3
   ATP + Glycine + 5-Phosphoribosylamine => H+ + ADP + Phosphate + GAR  (cytosol)
   Genes: NC_011144_1_533671_534939

3. 10-Formyltetrahydrofolate:5'-phosphoribosylglycinamide formyltransferase, EC 2.1.2.2
   10-Formyltetrahydrofolate + GAR <=> H+ + Tetrahydrofolate + N-Formyl-GAR  (cytosol)

4. 5'-Phosphoribosylformylglycinamide:L-glutamine amido-ligase (ADP-forming), EC 6.3.5.3
   H2O + ATP + L-Glutamine + N-Formyl-GAR => H+ + ADP + Phosphate + L-Glutamate + 5'-Phosphoribosylformylglycinamidine  (cytosol)
   Genes: NC_011144_1_1123238_1121061 and NC_011144_1_1128974_1128327

5. 2-(Formamido)-N1-(5-phosphoribosyl)acetamidine cyclo-ligase (ADP-forming), EC 6.3.3.1
   ATP + 5'-Phosphoribosylformylglycinamidine => H+ + ADP + Phosphate + AIR  (cytosol)
   Genes: NC_011144_1_1898225_1899250

Genes: NC_011144_1_1740909_1739554, NC_011144_1_533671_534939, NC_011144_1_1898225_1899250, NC_011144_1_1123238_1121061, NC_011144_1_1128974_1128327